Model Exported from COBRA Toolbox (emilpaulitz/PCM): terpenoid backbone biosynthesis
Organism: an organism or community that the file does not name
50 reactions and 18 genes.

1. CDP-ME_kinase (CDPMEK_h), EC 2.7.1.148
   Adenosine 5-triphosphate + 4-Cytidine_5-diphospho-2-C-methyl-D-erythritol + 0.487235 prot_G00543 → Adenosine 5-diphosphate + H+, proton + 2-Phospho-4-cytidine_5-diphospho-2-C-methyl-D-erythritol  (chloroplast)
   Genes: ATN13_2G26250
   Rhea 18437, 18438; KEGG R05634; MetaNetX MNXR153163

2. 1-deoxy-D-xylulose-5-phosphate_isomeroreductase (reversible) (DXPRI_h_REV), EC 1.1.1.267
   Nicotinamide adenine dinucleotide phosphate - reduced + H+, proton + 1-Deoxy-D-xylulose_5-phosphate + 2.7279 prot_G01375 → Nicotinamide adenine dinucleotide phosphate + 2-C-Methyl-D-erythritol_4-phosphate  (chloroplast)
   Genes: ATN13_5G61600
   Rhea 13717, 13718; KEGG R05688; MetaNetX MNXR153413

3. 1-deoxy-D-xylulose-5-phosphate_isomeroreductase (DXPRI_h), EC 1.1.1.267
   Nicotinamide adenine dinucleotide phosphate + 2-C-Methyl-D-erythritol_4-phosphate + 2.7279 prot_G01375 → Nicotinamide adenine dinucleotide phosphate - reduced + H+, proton + 1-Deoxy-D-xylulose_5-phosphate  (chloroplast)
   Genes: ATN13_5G61600
   Rhea 13717, 13718; KEGG R05688; MetaNetX MNXR153413

4. 1-deoxy-D-xylulose-5-phosphate_synthase (DXS_h_EXP_1), EC 2.2.1.7
   Pyruvate + H+, proton + Glyceraldehyde 3-phosphate + 31.6148 prot_G00781 → 1-Deoxy-D-xylulose_5-phosphate + CO2, carbon dioxide  (chloroplast)
   Genes: ATN13_3G30800
   Rhea 12605, 12606; KEGG R05636; MetaNetX MNXR153417

5. 1-deoxy-D-xylulose-5-phosphate_synthase (DXS_h_EXP_2), EC 2.2.1.7
   Pyruvate + H+, proton + Glyceraldehyde 3-phosphate + 33.4733 prot_G01186 → 1-Deoxy-D-xylulose_5-phosphate + CO2, carbon dioxide  (chloroplast)
   Genes: ATN13_4G22790
   Rhea 12605, 12606; KEGG R05636; MetaNetX MNXR153417

6. (E)-4-hydroxy-3-methylbut-2-enyl-diphosphate synthase (HMEPS_h), EC 1.17.7.1
   H+, proton + 2 Reduced ferredoxin + 2-C-Methyl-D-erythritol 2 4-cyclodiphosphate + 0.447201 prot_standard → H2O, water + 2 Oxidized ferredoxin + [PR0101] 1-Hydroxy-2-methyl-2-butenyl_4-diphosphate  (chloroplast)
   KEGG R08689; MetaNetX MNXR196167

7. isopentenyl-diphosphate:ferredoxin oxidoreductase (R05884), EC 1.17.7.4
   2 H+, proton + 2 Reduced ferredoxin + [PR0101] 1-Hydroxy-2-methyl-2-butenyl_4-diphosphate + 3.32973 prot_G00998 → H2O, water + [PR0101] Isopentenyl_diphosphate + 2 Oxidized ferredoxin  (chloroplast)
   Genes: ATN13_4G41630
   KEGG R05884; MetaNetX MNXR109914

8. dimethylallyltranstransferase_d0 (DMAT_h), EC 2.5.1.1
   [PR0101] Isopentenyl_diphosphate + Dimethylallyl_diphosphate + 0.447201 prot_standard → Diphosphate, Pyrophosphate + Geranyl_diphosphate  (chloroplast)
   Rhea 22408, 22409; KEGG R01658; MetaNetX MNXR97512

9. geranylgeranyl_pyrophosphate_synthetase_d0 (reversible) (GPPS_h_REV_EXP_1), EC 2.5.1.29
   Diphosphate, Pyrophosphate + Geranylgeranyl_diphosphate + 11.6275 prot_Q76FS5 → [PR0101] Isopentenyl_diphosphate + [PR010301] trans_trans-Farnesyl_diphosphate  (chloroplast)
   Genes: At1g17050
   Rhea 17653, 17654; KEGG R02061; MetaNetX MNXR198305

10. (2E,6E)-farnesyl diphosphate synthase (FPPS_h_EXP_1), EC 2.5.1.10
   [PR0101] Isopentenyl_diphosphate + Geranyl_diphosphate + 18.2324 prot_G00814 → Diphosphate, Pyrophosphate + [PR010301] trans_trans-Farnesyl_diphosphate  (chloroplast)
   Genes: ATN13_3G23660
   Rhea 19361, 19362; KEGG R02003; MetaNetX MNXR198625

11. geranylgeranyl_pyrophosphate_synthetase_d0 (reversible) (GPPS_h_REV_EXP_10), EC 2.5.1.29
   Diphosphate, Pyrophosphate + Geranylgeranyl_diphosphate + 8.45076 prot_G00966 + 7.39722 prot_G01063 → [PR0101] Isopentenyl_diphosphate + [PR010301] trans_trans-Farnesyl_diphosphate  (chloroplast)
   Genes: ATN13_4G43990 and ATN13_4G45600
   Rhea 17653, 17654; KEGG R02061; MetaNetX MNXR198305

12. (2E,6E)-farnesyl diphosphate synthase (FPPS_h_EXP_2), EC 2.5.1.10
   [PR0101] Isopentenyl_diphosphate + Geranyl_diphosphate + 18.3294 prot_G00825 → Diphosphate, Pyrophosphate + [PR010301] trans_trans-Farnesyl_diphosphate  (chloroplast)
   Genes: ATN13_3G23680
   Rhea 19361, 19362; KEGG R02003; MetaNetX MNXR198625

13. geranylgeranyl_pyrophosphate_synthetase_d0 (reversible) (GPPS_h_REV_EXP_2), EC 2.5.1.29
   Diphosphate, Pyrophosphate + Geranylgeranyl_diphosphate + 11.2293 prot_Q8S948 → [PR0101] Isopentenyl_diphosphate + [PR010301] trans_trans-Farnesyl_diphosphate  (chloroplast)
   Genes: At1g78510
   Rhea 17653, 17654; KEGG R02061; MetaNetX MNXR198305

14. (2E,6E)-farnesyl diphosphate synthase (FPPS_h_EXP_3), EC 2.5.1.10
   [PR0101] Isopentenyl_diphosphate + Geranyl_diphosphate + 18.0505 prot_G00885 → Diphosphate, Pyrophosphate + [PR010301] trans_trans-Farnesyl_diphosphate  (chloroplast)
   Genes: ATN13_3G38330
   Rhea 19361, 19362; KEGG R02003; MetaNetX MNXR198625

15. geranylgeranyl_pyrophosphate_synthetase_d0 (reversible) (GPPS_h_REV_EXP_3), EC 2.5.1.29
   Diphosphate, Pyrophosphate + Geranylgeranyl_diphosphate + 7.82879 prot_G00419 → [PR0101] Isopentenyl_diphosphate + [PR010301] trans_trans-Farnesyl_diphosphate  (chloroplast)
   Genes: ATN13_2G18650
   Rhea 17653, 17654; KEGG R02061; MetaNetX MNXR198305

16. (2E,6E)-farnesyl diphosphate synthase (FPPS_h_EXP_4), EC 2.5.1.10
   [PR0101] Isopentenyl_diphosphate + Geranyl_diphosphate + 18.4019 prot_G00721 → Diphosphate, Pyrophosphate + [PR010301] trans_trans-Farnesyl_diphosphate  (chloroplast)
   Genes: ATN13_3G39090
   Rhea 19361, 19362; KEGG R02003; MetaNetX MNXR198625

17. geranylgeranyl_pyrophosphate_synthetase_d0 (reversible) (GPPS_h_REV_EXP_4), EC 2.5.1.29
   Diphosphate, Pyrophosphate + Geranylgeranyl_diphosphate + 8.12172 prot_G00814 → [PR0101] Isopentenyl_diphosphate + [PR010301] trans_trans-Farnesyl_diphosphate  (chloroplast)
   Genes: ATN13_3G23660
   Rhea 17653, 17654; KEGG R02061; MetaNetX MNXR198305

18. (2E,6E)-farnesyl diphosphate synthase (FPPS_h_EXP_5), EC 2.5.1.10
   [PR0101] Isopentenyl_diphosphate + Geranyl_diphosphate + 17.5748 prot_G00419 + 16.606 prot_G01063 → Diphosphate, Pyrophosphate + [PR010301] trans_trans-Farnesyl_diphosphate  (chloroplast)
   Genes: ATN13_2G18650 and ATN13_4G45600
   Rhea 19361, 19362; KEGG R02003; MetaNetX MNXR198625

19. geranylgeranyl_pyrophosphate_synthetase_d0 (reversible) (GPPS_h_REV_EXP_5), EC 2.5.1.29
   Diphosphate, Pyrophosphate + Geranylgeranyl_diphosphate + 8.1649 prot_G00825 → [PR0101] Isopentenyl_diphosphate + [PR010301] trans_trans-Farnesyl_diphosphate  (chloroplast)
   Genes: ATN13_3G23680
   Rhea 17653, 17654; KEGG R02061; MetaNetX MNXR198305

20. (2E,6E)-farnesyl diphosphate synthase (FPPS_h_EXP_6), EC 2.5.1.10
   [PR0101] Isopentenyl_diphosphate + Geranyl_diphosphate + 18.9711 prot_G00966 + 16.606 prot_G01063 → Diphosphate, Pyrophosphate + [PR010301] trans_trans-Farnesyl_diphosphate  (chloroplast)
   Genes: ATN13_4G43990 and ATN13_4G45600
   Rhea 19361, 19362; KEGG R02003; MetaNetX MNXR198625

21. geranylgeranyl_pyrophosphate_synthetase_d0 (reversible) (GPPS_h_REV_EXP_6), EC 2.5.1.29
   Diphosphate, Pyrophosphate + Geranylgeranyl_diphosphate + 8.04066 prot_G00885 → [PR0101] Isopentenyl_diphosphate + [PR010301] trans_trans-Farnesyl_diphosphate  (chloroplast)
   Genes: ATN13_3G38330
   Rhea 17653, 17654; KEGG R02061; MetaNetX MNXR198305

22. geranylgeranyl pyrophosphate synthetase d0 (GPPS_h_EXP_1), EC 2.5.1.29
   [PR0101] Isopentenyl_diphosphate + [PR010301] trans_trans-Farnesyl_diphosphate + 11.6275 prot_Q76FS5 → Diphosphate, Pyrophosphate + Geranylgeranyl_diphosphate  (chloroplast)
   Genes: At1g17050
   Rhea 17653, 17654; KEGG R02061; MetaNetX MNXR198305

23. geranylgeranyl_pyrophosphate_synthetase_d0 (reversible) (GPPS_h_REV_EXP_7), EC 2.5.1.29
   Diphosphate, Pyrophosphate + Geranylgeranyl_diphosphate + 8.19722 prot_G00721 → [PR0101] Isopentenyl_diphosphate + [PR010301] trans_trans-Farnesyl_diphosphate  (chloroplast)
   Genes: ATN13_3G39090
   Rhea 17653, 17654; KEGG R02061; MetaNetX MNXR198305

24. geranylgeranyl pyrophosphate synthetase d0 (GPPS_h_EXP_10), EC 2.5.1.29
   [PR0101] Isopentenyl_diphosphate + [PR010301] trans_trans-Farnesyl_diphosphate + 8.45076 prot_G00966 + 7.39722 prot_G01063 → Diphosphate, Pyrophosphate + Geranylgeranyl_diphosphate  (chloroplast)
   Genes: ATN13_4G43990 and ATN13_4G45600
   Rhea 17653, 17654; KEGG R02061; MetaNetX MNXR198305

25. geranylgeranyl_pyrophosphate_synthetase_d0 (reversible) (GPPS_h_REV_EXP_8), EC 2.5.1.29
   Diphosphate, Pyrophosphate + Geranylgeranyl_diphosphate + 8.45076 prot_G00966 → [PR0101] Isopentenyl_diphosphate + [PR010301] trans_trans-Farnesyl_diphosphate  (chloroplast)
   Genes: ATN13_4G43990
   Rhea 17653, 17654; KEGG R02061; MetaNetX MNXR198305

26. geranylgeranyl pyrophosphate synthetase d0 (GPPS_h_EXP_2), EC 2.5.1.29
   [PR0101] Isopentenyl_diphosphate + [PR010301] trans_trans-Farnesyl_diphosphate + 11.2293 prot_Q8S948 → Diphosphate, Pyrophosphate + Geranylgeranyl_diphosphate  (chloroplast)
   Genes: At1g78510
   Rhea 17653, 17654; KEGG R02061; MetaNetX MNXR198305

27. geranylgeranyl_pyrophosphate_synthetase_d0 (reversible) (GPPS_h_REV_EXP_9), EC 2.5.1.29
   Diphosphate, Pyrophosphate + Geranylgeranyl_diphosphate + 7.82879 prot_G00419 + 7.39722 prot_G01063 → [PR0101] Isopentenyl_diphosphate + [PR010301] trans_trans-Farnesyl_diphosphate  (chloroplast)
   Genes: ATN13_2G18650 and ATN13_4G45600
   Rhea 17653, 17654; KEGG R02061; MetaNetX MNXR198305

28. geranylgeranyl pyrophosphate synthetase d0 (GPPS_h_EXP_3), EC 2.5.1.29
   [PR0101] Isopentenyl_diphosphate + [PR010301] trans_trans-Farnesyl_diphosphate + 7.82879 prot_G00419 → Diphosphate, Pyrophosphate + Geranylgeranyl_diphosphate  (chloroplast)
   Genes: ATN13_2G18650
   Rhea 17653, 17654; KEGG R02061; MetaNetX MNXR198305

29. 2-C-methyl-D-erythritol_4-phosphate_cytidylyltransferase (reversible) (MEPCT_h_REV), EC 2.7.7.60
   Diphosphate, Pyrophosphate + 4-Cytidine_5-diphospho-2-C-methyl-D-erythritol + 0.447201 prot_standard → H+, proton + 2-C-Methyl-D-erythritol_4-phosphate + Cytidine triphosphate  (chloroplast)
   Rhea 13429, 13430; KEGG R05633; MetaNetX MNXR153215

30. 2-C-methyl-D-erythritol 4-phosphate cytidylyltransferase (MEPCT_h), EC 2.7.7.60
   H+, proton + 2-C-Methyl-D-erythritol_4-phosphate + Cytidine triphosphate + 0.447201 prot_standard → Diphosphate, Pyrophosphate + 4-Cytidine_5-diphospho-2-C-methyl-D-erythritol  (chloroplast)
   Rhea 13429, 13430; KEGG R05633; MetaNetX MNXR153215

31. geranylgeranyl reductase (R02063), EC 1.3.1.83
   3 Nicotinamide adenine dinucleotide phosphate - reduced + 3 H+, proton + Geranylgeranyl_diphosphate + 0.28796 prot_G00295 → 3 Nicotinamide adenine dinucleotide phosphate + [PR010401] Phytyl_diphosphate  (chloroplast)
   Genes: ATN13_1G66940
   KEGG R02063; MetaNetX MNXR145003

32. geranylgeranyl-diphosphate:isopentenyl-diphosphate transtransferase (R07475), EC 2.5.1.81
   3 H+, proton + [PR0101] Isopentenyl_diphosphate + Geranylgeranyl_diphosphate + 0.447201 prot_standard → Diphosphate, Pyrophosphate + all-trans-Pentaprenyl diphosphate  (chloroplast)
   Rhea 25694, 25695; KEGG R07475; MetaNetX MNXR145011
   Note: Imported from aragem model, gpr from Uniprot

33. dimethylallyl diphosphate:ferredoxin oxidoreductase (R08210), EC 1.17.7.4
   2 H+, proton + 2 Reduced ferredoxin + [PR0101] 1-Hydroxy-2-methyl-2-butenyl_4-diphosphate + 3.32973 prot_G00998 → H2O, water + 2 Oxidized ferredoxin + Dimethylallyl_diphosphate  (chloroplast)
   Genes: ATN13_4G41630
   KEGG R08210; MetaNetX MNXR111778

34. isopentenyl-diphosphate Delta3-Delta2-isomerase (reversible) (R01123_REV_EXP_1), EC 5.3.3.2
   Dimethylallyl_diphosphate + 0.000255203 prot_G00852 → [PR0101] Isopentenyl_diphosphate  (chloroplast)
   Genes: ATN13_3G11850
   Rhea 23284, 23285; KEGG R01123; MetaNetX MNXR100796

35. geranylgeranyl pyrophosphate synthetase d0 (GPPS_h_EXP_4), EC 2.5.1.29
   [PR0101] Isopentenyl_diphosphate + [PR010301] trans_trans-Farnesyl_diphosphate + 8.12172 prot_G00814 → Diphosphate, Pyrophosphate + Geranylgeranyl_diphosphate  (chloroplast)
   Genes: ATN13_3G23660
   Rhea 17653, 17654; KEGG R02061; MetaNetX MNXR198305

36. geranylgeranyl-diphosphate:isopentenyl-diphosphate transferase (adding 2 isopentenyl units) (R09246), EC 2.5.1.82
   3 H+, proton + 2 [PR0101] Isopentenyl_diphosphate + Geranylgeranyl_diphosphate + 0.447201 prot_standard → 2 Diphosphate, Pyrophosphate + all-trans-Hexaprenyl diphosphate  (chloroplast)
   Rhea 27555, 27556; KEGG R09246; MetaNetX MNXR112683
   Note: Evidence and GPR from Uniprot or BRENDA

37. geranylgeranyl pyrophosphate synthetase d0 (GPPS_h_EXP_5), EC 2.5.1.29
   [PR0101] Isopentenyl_diphosphate + [PR010301] trans_trans-Farnesyl_diphosphate + 8.1649 prot_G00825 → Diphosphate, Pyrophosphate + Geranylgeranyl_diphosphate  (chloroplast)
   Genes: ATN13_3G23680
   Rhea 17653, 17654; KEGG R02061; MetaNetX MNXR198305

38. geranylgeranyl pyrophosphate synthetase d0 (GPPS_h_EXP_6), EC 2.5.1.29
   [PR0101] Isopentenyl_diphosphate + [PR010301] trans_trans-Farnesyl_diphosphate + 8.04066 prot_G00885 → Diphosphate, Pyrophosphate + Geranylgeranyl_diphosphate  (chloroplast)
   Genes: ATN13_3G38330
   Rhea 17653, 17654; KEGG R02061; MetaNetX MNXR198305

39. geranylgeranyl pyrophosphate synthetase d0 (GPPS_h_EXP_7), EC 2.5.1.29
   [PR0101] Isopentenyl_diphosphate + [PR010301] trans_trans-Farnesyl_diphosphate + 8.19722 prot_G00721 → Diphosphate, Pyrophosphate + Geranylgeranyl_diphosphate  (chloroplast)
   Genes: ATN13_3G39090
   Rhea 17653, 17654; KEGG R02061; MetaNetX MNXR198305

40. geranylgeranyl pyrophosphate synthetase d0 (GPPS_h_EXP_8), EC 2.5.1.29
   [PR0101] Isopentenyl_diphosphate + [PR010301] trans_trans-Farnesyl_diphosphate + 8.45076 prot_G00966 → Diphosphate, Pyrophosphate + Geranylgeranyl_diphosphate  (chloroplast)
   Genes: ATN13_4G43990
   Rhea 17653, 17654; KEGG R02061; MetaNetX MNXR198305

41. geranylgeranyl pyrophosphate synthetase d0 (GPPS_h_EXP_9), EC 2.5.1.29
   [PR0101] Isopentenyl_diphosphate + [PR010301] trans_trans-Farnesyl_diphosphate + 7.82879 prot_G00419 + 7.39722 prot_G01063 → Diphosphate, Pyrophosphate + Geranylgeranyl_diphosphate  (chloroplast)
   Genes: ATN13_2G18650 and ATN13_4G45600
   Rhea 17653, 17654; KEGG R02061; MetaNetX MNXR198305

42. isopentenyl-diphosphate Delta3-Delta2-isomerase (R01123_EXP_1), EC 5.3.3.2
   [PR0101] Isopentenyl_diphosphate + 0.000255203 prot_G00852 → Dimethylallyl_diphosphate  (chloroplast)
   Genes: ATN13_3G11850
   Rhea 23284, 23285; KEGG R01123; MetaNetX MNXR100796

43. isopentenyl-diphosphate Delta3-Delta2-isomerase (reversible) (R01123_REV_EXP_2), EC 5.3.3.2
   Dimethylallyl_diphosphate + 0.000261037 prot_G01448 → [PR0101] Isopentenyl_diphosphate  (chloroplast)
   Genes: ATN13_5G24180
   Rhea 23284, 23285; KEGG R01123; MetaNetX MNXR100796

44. isopentenyl-diphosphate Delta3-Delta2-isomerase (R01123_EXP_2), EC 5.3.3.2
   [PR0101] Isopentenyl_diphosphate + 0.000261037 prot_G01448 → Dimethylallyl_diphosphate  (chloroplast)
   Genes: ATN13_5G24180
   Rhea 23284, 23285; KEGG R01123; MetaNetX MNXR100796

45. dimethylallyl-diphosphate diphosphate-lyase (isoprene-forming) (R08199), EC 4.2.3.27
   Dimethylallyl_diphosphate + 0.447201 prot_standard → Diphosphate, Pyrophosphate + Isoprene  (chloroplast)
   Rhea 13369, 13370; KEGG R08199; MetaNetX MNXR111770
   Note: Evidence and GPR from Uniprot or BRENDA

46. (2E,6E)-farnesyl-diphosphate:isopentenyl-diphosphate farnesyltranstransferase (adding 3 isopentenyl units) (R09245), EC 2.5.1.83
   3 H+, proton + 3 [PR0101] Isopentenyl_diphosphate + [PR010301] trans_trans-Farnesyl_diphosphate + 0.447201 prot_standard → 3 Diphosphate, Pyrophosphate + all-trans-Hexaprenyl diphosphate  (chloroplast)
   Rhea 27559, 27560; KEGG R09245; MetaNetX MNXR112682
   Note: Evidence and GPR from Uniprot or BRENDA

47. (2E,6E)-farnesyl-diphosphate:isopentenyl-diphosphate farnesyltranstransferase (adding 4 isopentenyl units) (R09247), EC 2.5.1.30
   3 H+, proton + 4 [PR0101] Isopentenyl_diphosphate + [PR010301] trans_trans-Farnesyl_diphosphate + 0.447201 prot_standard → 4 Diphosphate, Pyrophosphate + all-trans-Heptaprenyl diphosphate  (chloroplast)
   Rhea 27794, 27795; KEGG R09247; MetaNetX MNXR198028
   Note: Evidence and GPR from Uniprot or BRENDA

48. (2E,6E)-farnesyl-diphosphate:isopentenyl-diphosphate farnesyltranstransferase (adding 5 isopentenyl units) (R09248), EC 2.5.1.90
   3 H+, proton + 5 [PR0101] Isopentenyl_diphosphate + [PR010301] trans_trans-Farnesyl_diphosphate + 0.447201 prot_standard → 5 Diphosphate, Pyrophosphate + all-trans-Octaprenyl diphosphate  (chloroplast)
   Rhea 27798, 27799; KEGG R09248; MetaNetX MNXR198496
   Note: Evidence and GPR from Uniprot or BRENDA

49. geranyl-diphosphate:isopentenyl-diphosphate transtransferase (adding 7 isopentenyl units) (R09250), EC 2.5.1.84
   3 H+, proton + 7 [PR0101] Isopentenyl_diphosphate + Geranyl_diphosphate + 0.447201 prot_standard → 7 Diphosphate, Pyrophosphate + all-trans-Nonaprenyl diphosphate  (chloroplast)
   Rhea 27563, 27564; KEGG R09250; MetaNetX MNXR112685
   Note: Imported from aragem model, gpr from Uniprot

50. 2-Phospho-4-(cytidine 5'-diphospho)-2-C-methyl-D-erythritol CMP-lyase (cyclizing) (R05637), EC 4.6.1.12
   2-Phospho-4-cytidine_5-diphospho-2-C-methyl-D-erythritol + 2.29444 prot_G00316 → 2-C-Methyl-D-erythritol 2 4-cyclodiphosphate + Cytidine 5-monophosphate  (chloroplast)
   Genes: ATN13_1G57110
   Rhea 23864, 23865; KEGG R05637; MetaNetX MNXR188381